SRR9205534.asm1 (Gibbons-Lab/2021_microbiome_course_data): Exchange and demand reactions
Organism: an organism or community that the file does not name
191 reactions.

Boundary reactions, cytosol, leaves the system: 2-Octaprenyl-6-hydroxyphenol; 4-Hydroxy-benzyl alcohol.

Boundary reactions, extracellular space, both ways: (S)-Propane-1,2-diol; 1,4-alpha-D-glucan; N 2 methyl 3 5 dinitrophenyl 4 methyl 3 5 dinitroaniline; 2 methylpropanoic acid; D-Glycerate 2-phosphate; N N bis 3 5 dinitrotolyl amine; 3 AMP; 3 CMP; Guanosine 3 phosphate; 3 methylbutanoic acid; 3-Phospho-D-glycerate; 3 UMP; 4-Aminobutanoate; 4-Aminobutanal; 4-Aminobenzoate; Trans 4 Hydroxy L proline; L-alanine-L-glutamate; Alpha L Arabinan; D-Arabitol; Acetaldehyde; N-Acetyl-D-glucosamine; N-Acetyl-L-glutamate; N-Acetyl-D-mannosamine; R Acetoin; 2-Oxoglutarate; D-Alanine; L-Alanine; Alginate 5 units of D mannuronate completelly acetylated; Allantoin; N-Acetyl-D-glucosamine(anhydrous)N-Acetylmuramic acid; L-Arabinose; Alpha-L-Arabinan (3 subunits); Arbutin 6-phosphate; Arbutin; L-Arginine; L-Asparagine; L-Aspartate; Benzoate; Calcium; L-Carnosine; Cellobiose; Choline; Citrate; Chloride; CO2; Co2+; Copper; L-Cysteine; Deoxyadenosine; Decanoate (n-C10:0); Deoxycytidine; Deoxyguanosine; Dihydroxyacetone; Deoxyinosine; Deoxyuridine; Enterochelin; Ethanolamine; D-Fructose 6-phosphate; Formaldehyde; Fe2+; Iron (Fe3+); Fe(III)dicitrate; Ferrypyoverdine P putida KT2440 specific; Fe-enterobactin; Folate; Formate; D-Fructose; Sn-Glycero-3-phosphocholine; Glycerophosphoglycerol; Glycerophosphoserine; D-Glucose 6-phosphate; Beta D-Galactose; D-Galactose; Galactitol; D-Galacturonate; D-Glucosamine 6-phosphate; D-Glucosamine; Glycolaldehyde; D-Glucose; D-Glucarate; D-Glucuronate; L-Glutamine; L-Glutamate; Beta-1,3/1,4-glucan (Barley, n=4, Glc beta1->3,4 Glc); Beta-1,3/1,4-glucan (Barley, n=6, Glc beta1->3,4 Glc); Glycine; D-Glyceraldehyde; Glycine betaine; Glycerol 3-phosphate; Glycerol; Reduced glutathione; Guanine; Hydrogen peroxide; H2O; Hydrogen sulfide; H+; L-Histidine; Hexanoate (n-C6:0); Isobutanol; L-Isoleucine; Indole; Myo-Inositol; Inosine; Iron bound extracellular staphyloferrin A; Iron bound extracellular staphyloferrin B; Potassium; L-Lactate; Lactose; L-Leucine; Laminaribiose; L-Lysine; L-Lyxose; M-Xylene; L-Malate; Maltose; D-Mannose 6-phosphate; D-Mannose; Mannotriose (beta-1,4); Melibiose; Methanol; D-Methionine; L-Methionine; L Methionine S oxide; Magnesium; Manganese; D-Mannitol; Molybdate; Methanesulfonate; Nitrous oxide; Ammonium; Nitrite; Nitrate; Nitric oxide; O2; Octadecenoate (n-C18:1); Octanoate (n-C8:0); Oxalate; P-methyltoluene; Phenylacetaldehyde; Phenylethyl alcohol; Phenethylamine; Pentanesulfonate; Phosphoenolpyruvate; L-Phenylalanine; Protoheme; Phosphate; Propanoyl phosphate; Phosphonate; L-Proline; L-Prolinylglycine.

Boundary reactions, extracellular space, both ways: O-Phospho-L-serine; Putrescine; Pyoverdine P putida specific; Raffinose; L-Rhamnose; Salmochelin-S4; Salmochelin-S4-Fe-III; D-Sorbitol; D-Serine; L-Serine; Sulfate; Spermidine; Staphyloferrin A; Staphyloferrin B; Sucrose; D-tartrate; Thiamin; L-Threonine; L-Threonine O-3-phosphate; Thymine; Thymidine; 2 4 6 Trinitrotoluene; Toluene; Trehalose; L-Tryptophan; Thiosulfate; Trithionate; L-Tyrosine; Undecaprenyl diphosphate; Undecaprenyl phosphate; UDPglucose; Uracil; L-Valine; Xanthosine; Xylotriose; D-Xylose; Xylan (4 backbone units, 1 glcur side chain); Xylobiose; Zinc.